2775506928_genes (wtscott31/megasphaera-mjr8396c-gem): gallate degradation III (anaerobic)
Organism: an organism or community that the file does not name
15 reactions and 11 genes.

1. ATP:propanoate phosphotransferase, EC 2.7.2.15, 2.7.2.1
   ATP + Propionate <=> ADP + Propionyl phosphate  (cytosol)
   Genes: 2776382146
   KEGG R01353; MetaNetX MNXR106946

2. lactoyl-CoA:propanoate CoA-transferase, EC 2.8.3.1
   Propionate + Lactoyl-CoA <=> H+ + L-Lactate + Propionyl-CoA  (cytosol)
   Genes: 2776383190 or 2776383352
   KEGG R01449; MetaNetX MNXR106999

3. Acetyl-CoA:propanoate CoA-transferase, EC 2.8.3.1
   Acetyl-CoA + Propionate <=> Acetate + Propionyl-CoA  (cytosol)
   Genes: 2776383190 or 2776383352
   KEGG R00928; MetaNetX MNXR106755

4. ATP:acetate phosphotransferase, EC 2.7.2.1
   ATP + Acetate <=> ADP + Acetylphosphate  (cytosol)
   Genes: 2776382146
   KEGG R00315; MetaNetX MNXR95269

5. acetyl-CoA:phosphate acetyltransferase, EC 2.3.1.8
   Phosphate + Acetyl-CoA <=> CoA + Acetylphosphate  (cytosol)
   Genes: 2776381369 or 2776381370 or 2776382760
   KEGG R00230; MetaNetX MNXR103319

6. Butanoyl-CoA:acetate CoA-transferase, EC 2.8.3.1, 2.8.3.8
   Acetate + Butyryl-CoA <=> Acetyl-CoA + Butyrate  (cytosol)
   Genes: 2776383190 or 2776383352
   KEGG R01179; MetaNetX MNXR106854

7. Acetoacetyl-CoA:acetate CoA-transferase, EC 2.8.3.1, 2.8.3.8
   Acetate + Acetoacetyl-CoA <=> Acetyl-CoA + Acetoacetate  (cytosol)
   Genes: 2776382574
   KEGG R01359; MetaNetX MNXR95193

8. rxn03798, EC 2.8.3.1
   Acetate + Lactoyl-CoA <=> H+ + L-Lactate + Acetyl-CoA  (cytosol)
   Genes: 2776383190 or 2776383352
   KEGG R05508; MetaNetX MNXR109644

9. 3-hydroxy-5-oxohexanoyl-CoA:acetate CoA-transferase, EC 2.8.3.1, 2.8.3.8
   H+ + Acetyl-CoA + 3-Hydroxy-5-oxohexanoate <=> Acetate + 3-Hydroxy-5-oxohexanoyl-CoA  (cytosol)
   Genes: 2776383190 or 2776383352
   KEGG R07832; MetaNetX MNXR111417

10. Acyl-CoA:acetate CoA-transferase, EC 2.8.3.1, 2.8.3.8
   Acetate + Acyl-CoA => H+ + Acetyl-CoA + Alkanate  (cytosol)
   Genes: 2776383190 or 2776383352
   KEGG R00393; MetaNetX MNXR106511

11. Acetyl-CoA:hexanoate-CoA transferase, EC 2.8.3.1, 2.8.3.8
   Acetyl-CoA + Hexanoate <=> Acetate + Hexanoyl-CoA  (cytosol)
   Genes: 2776383190 or 2776383352

12. (S)-3-Hydroxybutanoyl-CoA hydro-lyase, EC 4.2.1.55
   (S)-3-Hydroxybutyryl-CoA <=> H2O + Crotonyl-CoA  (cytosol)
   Genes: 2776381616
   KEGG R03026; MetaNetX MNXR97883

13. (3R)-3-Hydroxybutanoyl-CoA hydro-lyase, EC 4.2.1.55
   (R)-3-Hydroxybutanoyl-CoA <=> H2O + Crotonyl-CoA  (cytosol)
   Genes: 2776381616
   KEGG R03027; MetaNetX MNXR107898

14. rxn03874, EC 4.2.1.55
   H2O + H+ + Crotonyl-CoA <=> 3-Hydroxybutanoyl-CoA  (cytosol)
   Genes: 2776381616
   KEGG R05595; MetaNetX MNXR109706

15. Butyryl-CoA dehydrogenase (Etf complex), EC 1.3.1.109
   2 NADH + Crotonyl-CoA + 2 Oxidizedferredoxin => 2 NAD + Butyryl-CoA + 2 Reducedferredoxin  (cytosol)
   Genes: HMPREF3201_00478 and HMPREF3201_00479 and HMPREF3201_00480

Genes: 2776381369, 2776381370, 2776382760, 2776382146, 2776383190, 2776383352, 2776382574, 2776381616, HMPREF3201_00478, HMPREF3201_00479, HMPREF3201_00480